Miscellaneous in Lactobacillus acidophilus La 14
Subsystem of AGORA2 Lactobacillus acidophilus La 14, a genome-scale metabolic model of Lactobacillus acidophilus La 14, version 2.01. It holds 11 reactions and 17 genes.
Reactions are grouped by the subsystem they have in other AGORA2 strains.

1. Amide hydrolase
   Amide + Water ⇌ R total + Ammonium  (cytoplasm)
   Genes: WP_003546965.1 or LA14_RS05455 or LA14_RS04575 or bsh

2. D-Glyceraldehyde 3-phosphate phosphatase
   L-arginine + Glyceraldehyde 3-phosphate ⇌ proton + L-N2-(2-Carboxyethyl)arginine + hydrogenphosphate  (cytoplasm)
   Genes: LA14_RS01145 or SO785_RS07585

3. Peptidylproline Cis-Trans-Isomerase, EC 5.2.1.8
   Peptidylproline-(Omega=0) ⇌ Peptidylproline-(Omega=180)  (cytoplasm)
   Genes: SO785_RS01020
   Rhea 16240; KEGG R04273

4. alcohol:NAD+ oxidoreductase
   2-Hydroxymethylnaphthalene + Nicotinamide adenine dinucleotide ⇌ 2-Naphthaldehyde + proton + Nicotinamide adenine dinucleotide - reduced  (cytoplasm)
   Genes: LA14_RS02450

5. alcohol:NAD+ oxidoreductase
   1-Hydroxymethylnaphthalene + Nicotinamide adenine dinucleotide ⇌ 1-Naphthaldehyde + proton + Nicotinamide adenine dinucleotide - reduced  (cytoplasm)
   Genes: LA14_RS02450

6. Orthophosphoric-monoester phosphohydrolase (alkaline optimum)
   Water + Phosphate monoester ⇌ proton + alcohol + hydrogenphosphate  (cytoplasm)
   Genes: SO785_RS05655 or SO785_RS02090

7. primary_alcohol:NAD+ oxidoreductase
   Primary alcohol + Nicotinamide adenine dinucleotide ⇌ Aldehyde + proton + Nicotinamide adenine dinucleotide - reduced  (cytoplasm)
   Genes: LA14_RS02450

8. [Acetyl-CoA carboxylase] phosphate phosphohydrolase
   [Acetyl-CoA carboxylase] phosphate + Water ⇌ [Acetyl-CoA carboxylase] + proton + hydrogenphosphate  (cytoplasm)
   Genes: SO785_RS09220 or SO785_RS05050 or SO785_RS09420 or SO785_RS07990

9. Secondary_alcohol:NAD+ oxidoreductase
   Secondary alcohol + Nicotinamide adenine dinucleotide ⇌ proton + Ketone + Nicotinamide adenine dinucleotide - reduced  (cytoplasm)
   Genes: LA14_RS02450

10. CTP:D-Tagatose 6-Phosphate 1-Phosphotransferase
   D-tagatofuranose 6-phosphate(2-) + CTP ⇌ D-tagatofuranose 1,6-bisphosphate(4-) + CDP + proton  (cytoplasm)
   Genes: SO785_RS08855 or LA14_RS09610 or LA14_RS09615
   MetaNetX MNXR105355

11. ITP:D-Tagatose 6-Phosphate 1-Phosphotransferase
   D-tagatofuranose 6-phosphate(2-) + ITP(3-) ⇌ D-tagatofuranose 1,6-bisphosphate(4-) + proton + IDP(3-)  (cytoplasm)
   Genes: SO785_RS08855 or LA14_RS09615 or LA14_RS09610
   MetaNetX MNXR105356